One subsystem of Gut microbiome atlas model msp_0125, a genome-scale metabolic model of Firmicutes bacterium CAG:24 / [Clostridium] sp. 2789STDY5834869 & 2789STDY5834922 (metagenomic species pangenome msp_0125): 11 reactions.
The model file names no subsystems; reactions are grouped by the subsystem or pathway that their identifiers have in BiGG, VMH, KEGG or MetaCyc, so a group may be only a fragment of its pathway.

1. 5'-deoxy-5-fluorocytidine aminohydrolase, EC 3.5.4.5
   NH3 + Doxifluridine → H2O + H+ + 5'-Deoxy-5-fluorocytidine  (cytosol)

2. 5-fluorouridine:phosphate alpha-D-ribosyltransferase, EC 2.4.2.3
   Ribose 1-phosphate + 5-FU ⇌ Phosphate + H+ + 5-Fluorouridine  (cytosol)

3. ATP:5-fluorouridine 5'-phosphotransferase, EC 2.7.1.48
   ATP + 5-Fluorouridine ⇌ ADP + 5-Fluorouridine monophosphate  (cytosol)

4. 5-fluorouridine monophosphate:diphosphate, EC 2.4.2.10
   PRPP + 5-FU → PPi + 5-Fluorouridine monophosphate  (cytosol)

5. ATP:5-fluorodeoxyuridine 5'-phosphotransferase, EC 2.7.1.21
   ATP + Floxuridine → ADP + 5-Fluorodeoxyuridine monophosphate  (cytosol)

6. 6-thioinosine 5'-monophosphate:diphosphate, EC 2.4.2.8
   PRPP + Mercaptopurine ⇌ PPi + 6-Thioinosine 5'-monophosphate  (cytosol)

7. 6-thioinosine 5'-monophosphate:NAD+ oxidoreductase, EC 1.1.1.205
   H2O + NAD + 6-Thioinosine 5'-monophosphate ⇌ NADH + H+ + 6-Thioxanthine 5'-monophosphate  (cytosol)

8. 6-methylthiopurine 5'-monophosphate ribonucleotide:diphosphate, EC 2.4.2.8
   PRPP + 6-Methylmercaptopurine → PPi + 6-Methylthioinosine-5'-monophosphate  (cytosol)

9. 6-thioguanosine monophosphate:diphosphate, EC 2.4.2.8
   PRPP + Thioguanine ⇌ PPi + 6-Thioguanosine monophosphate  (cytosol)

10. 6-thioxanthine 5'-monophosphate:L-glutamine amido-ligase, EC 6.3.5.2
   PPi + AMP + L-Glutamate + H+ + 6-Thioguanosine monophosphate → H2O + ATP + L-Glutamine + 6-Thioxanthine 5'-monophosphate  (cytosol)

11. SN38 glucuronide glucuronosohydrolase, EC 3.2.1.31
   H2O + SN-38G → Glucuronate + SN-38  (cytosol)

Subsystem: Drug metabolism - other enzymes